One subsystem of Cola (uditakankananonononono/mega27-02-virtual-cell), a genome-scale metabolic model of an organism or community that the file does not name: 111 reactions and 66 genes.
The model file names no subsystems; reactions are grouped by the subsystem or pathway that their identifiers have in BiGG, VMH, KEGG or MetaCyc, so a group may be only a fragment of its pathway.

- AMP + ATP <-> 2 ADP in the cytosol. Adenylate kinase (EC 2.7.4.3), encoded by Echvi_0593.
- AMP + GTP <-> ADP + GDP in the cytosol. Adentylate kinase (GTP) (EC 2.7.4.10, 2.7.4.4), encoded by Echvi_0285 or Echvi_0593.
- ATP -> CAMP + Diphosphate in the cytosol. Adenylate cyclase (EC 4.6.1.1), encoded by Echvi_1461.
- CAMP + H2O -> AMP + H+ in the cytosol. 3',5'-cyclic-nucleotide phosphodiesterase (EC 3.1.4.17, 3.1.4.53), encoded by Echvi_1089 or Echvi_2263.
- ADPribose + H2O -> AMP + 2 H+ + Alpha-D-Ribose 5-phosphate in the cytosol. ADPribose diphosphatase (EC 3.6.1.13), encoded by Echvi_1881.
- 2 ATP + H+ -> P1,P4-Bis(5'-adenosyl) tetraphosphate + Diphosphate in the cytosol. Ap4A synthetase (EC 2.7.7), encoded by Echvi_0118.
- P1,P4-Bis(5'-adenosyl) tetraphosphate + H2O -> 2 ADP + 2 H+ in the cytosol. Ap4A hydrolase (EC 3.6.1.41), encoded by Echvi_0476.
- ATP + H2O + H+ -> ITP + Ammonium in the cytosol. ATP amine hydrolysis (spontaneous) (EC 3.5.4.17, 3.5.4.18), spontaneous (no gene).
- AMP + ITP <-> ADP + IDP in the cytosol. Adentylate kinase (ITP), encoded by Echvi_0593.
- H2O + ITP -> H+ + IDP + Phosphate in the cytosol. Nucleoside-triphosphatase (ITP) (EC 3.6.1.5), encoded by Echvi_1238 or Echvi_1834.
- H2O + ITP -> H+ + IMP + Diphosphate in the cytosol. Nucleoside triphosphate pyrophosphorylase (itp) (EC 3.6.1.-, 3.6.1.8, 3.6.1.9), encoded by Echvi_1176 or Echvi_1180.
- H2O + IMP -> Inosine + Phosphate in the cytosol. 5'-nucleotidase (IMP) (EC 3.1.3.5, 3.1.3.99), encoded by Echvi_3388.
- ATP + Inosine -> ADP + H+ + IMP in the cytosol. Insosine kinase (EC 2.7.1.73), no gene assigned.
- Inosine + Phosphate <-> Hypoxanthine + Alpha-D-Ribose 1-phosphate in the cytosol. Purine-nucleoside phosphorylase (Inosine) (EC 2.4.2.1, 2.4.2.15), encoded by Echvi_0304 or Echvi_1798.
- H2O + Hypoxanthine + NAD+ -> H+ + NADH + Xanthine in the cytosol. Hypoxanthine dehydrogenase (EC 1.17.1.4), encoded by Echvi_4156 or Echvi_4168.
- Phosphate + Xanthosine <-> Alpha-D-Ribose 1-phosphate + Xanthine in the cytosol. Purine-nucleoside phosphorylase (Xanthosine) (EC 2.4.2.-, 2.4.2.1), encoded by Echvi_0304 or Echvi_1798.
- Adenosine + Phosphate <-> Adenine + Alpha-D-Ribose 1-phosphate in the cytosol. Purine-nucleoside phosphorylase (Adenosine) (EC 2.4.2.1), encoded by Echvi_0304 or Echvi_1798.
- Adenine + H2O + H+ -> Hypoxanthine + Ammonium in the cytosol. Adenine deaminase (EC 3.5.4.2), encoded by Echvi_0130 or Echvi_2009 or Echvi_3736.
- Hypoxanthine + 5-Phospho-alpha-D-ribose 1-diphosphate -> IMP + Diphosphate in the cytosol. Hypoxanthine phosphoribosyltransferase (Hypoxanthine) (EC 2.4.2.8), encoded by Echvi_0594.
- Deoxyinosine + Phosphate <-> 2-Deoxy-D-ribose 1-phosphate + Hypoxanthine in the cytosol. Purine-nucleoside phosphorylase (Deoxyinosine) (EC 2.4.2.1, 2.4.2.4), encoded by Echvi_0304 or Echvi_1798.
- Deoxyuridine + Phosphate <-> 2-Deoxy-D-ribose 1-phosphate + Uracil in the cytosol. Deoxyuridine phosphorylase (EC 2.4.2.1, 2.4.2.2, 2.4.2.3, 2.4.2.4), encoded by Echvi_0304 or Echvi_1798 or Echvi_3166.
- Deoxyadenosine + Phosphate <-> 2-Deoxy-D-ribose 1-phosphate + Adenine in the cytosol. Purine-nucleoside phosphorylase (Deoxyadenosine) (EC 2.4.2.1), encoded by Echvi_0304 or Echvi_1798.
- Deoxyguanosine + Phosphate <-> 2-Deoxy-D-ribose 1-phosphate + Guanine in the cytosol. Purine-nucleoside phosphorylase (Deoxyguanosine) (EC 2.4.2.1, 2.4.2.4), encoded by Echvi_0304 or Echvi_1798.
- Phosphate + Thymidine <-> 2-Deoxy-D-ribose 1-phosphate + Thymine in the cytosol. Thymidine phosphorylase (EC 2.4.2.2, 2.4.2.4), encoded by Echvi_3166.
- Guanine + H2O + H+ -> Ammonium + Xanthine in the cytosol. Guanine deaminase (EC 3.5.4.3), encoded by Echvi_3829.
- H2O + NAD+ + Xanthine -> H+ + NADH + Urate in the cytosol. Xanthine dehydrogenase (EC 1.17.1.4), encoded by Echvi_4156 or Echvi_4168.
- 5-Phospho-alpha-D-ribose 1-diphosphate + Xanthine -> Diphosphate + Xanthosine 5'-phosphate in the cytosol. Xanthine phosphoribosyltransferase (EC 2.4.2.22, 2.4.2.8), encoded by Echvi_0764.
- H2O + Xanthosine 5'-phosphate -> Phosphate + Xanthosine in the cytosol. 5'-nucleotidase (XMP) (EC 3.1.3.5), encoded by Echvi_3388.
- H2O + Xanthosine -> D-Ribose + Xanthine in the cytosol. Xanthosine hydrolase (EC 3.2.2.1), no gene assigned.
- Guanine + 5-Phospho-alpha-D-ribose 1-diphosphate -> GMP + Diphosphate in the cytosol. Guanine phosphoribosyltransferase (EC 2.4.2.22, 2.4.2.7, 2.4.2.8), encoded by Echvi_0594.
- ATP + GMP <-> ADP + GDP in the cytosol. Guanylate kinase (GMP:ATP) (EC 2.7.4.8), encoded by Echvi_0285.
- GMP + H2O -> Guanosine + Phosphate in the cytosol. 5'-nucleotidase (GMP) (EC 3.1.3.5), encoded by Echvi_3388.
- ATP + Guanosine -> ADP + GMP + H+ in the cytosol. Guanosine kinase (EC 2.7.1.73), no gene assigned.
- Guanosine + Phosphate <-> Guanine + Alpha-D-Ribose 1-phosphate in the cytosol. Purine-nucleoside phosphorylase (Guanosine) (EC 2.4.2.1, 2.4.2.15), encoded by Echvi_0304 or Echvi_1798.
- Phosphate + Uridine <-> Alpha-D-Ribose 1-phosphate + Uracil in the cytosol. Pyrimidine-nucleoside phosphorylase (uracil) (EC 2.4.2.2, 2.4.2.3), encoded by Echvi_1798.
- 5,6-dihydrouracil + NAD+ <-> H+ + NADH + Uracil in the cytosol. Dihydrouracil dehydrogenase (NAD) (EC 1.3.1.1), no gene assigned.
- 5-Phospho-alpha-D-ribose 1-diphosphate + Uracil -> Diphosphate + UMP in the cytosol. Uracil phosphoribosyltransferase (EC 2.4.2.9), encoded by Echvi_0597 or Echvi_1835 or Echvi_4662.
- H2O + UMP -> Phosphate + Uridine in the cytosol. 5'-nucleotidase (UMP) (EC 3.1.3.5), encoded by Echvi_1301 or Echvi_3388.
- ATP + Uridine -> ADP + H+ + UMP in the cytosol. Uridine kinase  ATPUridine (EC 2.7.1.213, 2.7.1.48), encoded by Echvi_1181.
- ATP + UMP <-> ADP + UDP in the cytosol. UMP kinase (EC 2.7.4.14, 2.7.4.22, 2.7.4.4), encoded by Echvi_0276 or Echvi_2010.
- GTP + Uridine -> GDP + H+ + UMP in the cytosol. Uridine kinase (GTP:Uridine) (EC 2.7.1.48), encoded by Echvi_1181.
- Cytosine + H2O + H+ -> Ammonium + Uracil in the cytosol. Cytosine deaminase (EC 3.5.4.1), encoded by Echvi_1592 or Echvi_2838.
- ATP + CMP <-> ADP + CDP in the cytosol. Cytidylate kinase (CMP) (EC 2.7.4.14, 2.7.4.25), encoded by Echvi_2010.
- ATP + CDP <-> ADP + CTP in the cytosol. Nucleoside-diphosphate kinase (ATP:CDP) (EC 2.7.4.6), encoded by Echvi_0995.
- CTP + H2O -> CDP + H+ + Phosphate in the cytosol. Nucleoside-triphosphatase (CTP) (EC 3.6.1.15, 3.6.1.5), encoded by Echvi_1180 or Echvi_1834.
- CDP + Reduced thioredoxin -> DCDP + H2O + Oxidized thioredoxin in the cytosol. Ribonucleoside-diphosphate reductase (CDP) (EC 1.17.4.1), encoded by Echvi_0650 or Echvi_1773 or Echvi_2019 or Echvi_3900 or (Echvi_1237 and Echvi_1773) or (Echvi_1773 and Echvi_1774) or (Echvi_1773 and Echvi_1774 and Echvi_3504).
- ATP + DCMP <-> ADP + DCDP in the cytosol. Cytidylate kinase (dCMP) (EC 2.7.4.13, 2.7.4.14, 2.7.4.25), encoded by Echvi_2010.
- ATP + DCDP <-> ADP + DCTP in the cytosol. Nucleoside-diphosphate kinase (ATP:dCDP) (EC 2.7.4.6), encoded by Echvi_0995.
- DCTP + H2O + H+ -> DUTP + Ammonium in the cytosol. DCTP deaminase (EC 3.5.4.13), encoded by Echvi_2976.
- DUTP + H2O -> DUMP + H+ + Diphosphate in the cytosol. DUTP diphosphatase (EC 3.6.1.-, 3.6.1.23, 3.6.1.9), encoded by Echvi_0501 or Echvi_1176 or Echvi_4073.
- DUMP + H2O -> Deoxyuridine + Phosphate in the cytosol. 5'-nucleotidase (dUMP) (EC 3.1.3.5, 3.1.3.89), encoded by Echvi_1301 or Echvi_3388.
- ATP + Deoxyuridine -> ADP + DUMP + H+ in the cytosol. Deoxyuridine kinase (ATP:Deoxyuridine) (EC 2.7.1.145, 2.7.1.21), encoded by Echvi_1460.
- DUMP + 5,10-Methylenetetrahydrofolate -> 7,8-Dihydrofolate + DTMP in the cytosol. Thymidylate synthase (EC 2.1.1.45), encoded by Echvi_2831.
- ATP + DTMP <-> ADP + DTDP in the cytosol. DTMP kinase (EC 2.7.4.12, 2.7.4.13, 2.7.4.9), no gene assigned.
- ATP + DTDP <-> ADP + DTTP in the cytosol. Nucleoside-diphosphate kinase (ATP:dTDP) (EC 2.7.4.6), encoded by Echvi_0995.
- DTTP + H2O -> DTMP + H+ + Diphosphate in the cytosol. Nucleoside triphosphate pyrophosphorylase (dttp) (EC 3.6.1.19, 3.6.1.9), encoded by Echvi_0501 or Echvi_1176 or Echvi_3964.
- DTMP + H2O -> Phosphate + Thymidine in the cytosol. 5'-nucleotidase (dTMP) (EC 3.1.3.35, 3.1.3.5, 3.1.3.89), encoded by Echvi_1301 or Echvi_3388.
- ATP + Thymidine -> ADP + DTMP + H+ in the cytosol. Thymidine kinase (ATP:thymidine) (EC 2.7.1.145, 2.7.1.21), encoded by Echvi_1460.
- ATP + DUMP <-> ADP + DUDP in the cytosol. Uridylate kinase (dUMP) (EC 2.7.4.13, 2.7.4.4, 2.7.4.9), encoded by Echvi_0276.
- ATP + DUDP <-> ADP + DUTP in the cytosol. Nucleoside-diphosphate kinase (ATP:dUDP) (EC 2.7.4.6), encoded by Echvi_0995.
- DCTP + H2O -> DCMP + H+ + Diphosphate in the cytosol. Nucleoside triphosphate pyrophosphorylase (dctp) (EC 3.6.1.12, 3.6.1.65, 3.6.1.9), encoded by Echvi_0501 or Echvi_1176.
- DCMP + H2O -> Deoxycytidine + Phosphate in the cytosol. 5'-nucleotidase (dCMP) (EC 3.1.3.5, 3.1.3.89), encoded by Echvi_3388.
- Deoxycytidine + H2O + H+ -> Deoxyuridine + Ammonium in the cytosol. Deoxycytidine deaminase (EC 3.5.4.5), encoded by Echvi_1816 or Echvi_2976.
- CDP + Glutaredoxin (reduced) -> DCDP + Glutaredoxin (oxidized) + H2O in the cytosol. Ribonucleoside-diphosphate reductase (CDP) (glutaredoxin), encoded by Echvi_1773.
- CTP + H2O -> CMP + H+ + Diphosphate in the cytosol. Nucleoside triphosphate pyrophosphorylase (ctp) (EC 3.6.1.65, 3.6.1.8, 3.6.1.9), encoded by Echvi_1176.
- CTP + Reduced thioredoxin -> DCTP + H2O + Oxidized thioredoxin in the cytosol. Ribonucleoside triphosphate reductase  CTP (EC 1.17.4.2), encoded by Echvi_3504.
- 2 GTP -> Cyclic diguanosine monophosphate + 2 Diphosphate in the cytosol. Diguanylate cyclase, encoded by Echvi_0196 or Echvi_1089 or Echvi_1292 or Echvi_1645 or Echvi_4209 or Echvi_4574.
- GTP + H2O + H+ -> Ammonium + XTP in the cytosol. GTP amine hydrolysis (spontaneous), spontaneous (no gene).
- H2O + XTP -> H+ + Diphosphate + Xanthosine 5'-phosphate in the cytosol. Nucleoside triphosphate pyrophosphorylase (xtp) (EC 3.6.1.-, 3.6.1.66), encoded by Echvi_1180.
- GTP -> 3',5'-Cyclic GMP + Diphosphate in the cytosol. Guanylate cyclase (EC 4.6.1.1, 4.6.1.2), encoded by Echvi_1461 or Echvi_4574.
- 3',5'-Cyclic GMP + H2O -> GMP + H+ in the cytosol. 3',5'-cyclic-nucleotide phosphodiesterase (EC 3.1.4.17, 3.1.4.35), encoded by Echvi_1089 or Echvi_2263.
- 5-Phosphoguanylyl(3->5)guanosine + H2O -> 2 GMP + H+ in the cytosol. Linear diguanylate phosphodiesterase, no gene assigned.
- ATP + GDP <-> ADP + GTP in the cytosol. Nucleoside-diphosphate kinase (ATP:GDP) (EC 2.7.4.6), encoded by Echvi_0995.
- ATP + UDP <-> ADP + UTP in the cytosol. Nucleoside-diphosphate kinase (ATP:UDP) (EC 2.7.4.6), encoded by Echvi_0995.
- H2O + UTP -> H+ + Diphosphate + UMP in the cytosol. Nucleoside triphosphate pyrophosphorylase (utp) (EC 3.6.1.8, 3.6.1.9), encoded by Echvi_1176 or Echvi_3964.
- Reduced thioredoxin + UTP -> DUTP + H2O + Oxidized thioredoxin in the cytosol. Ribonucleoside triphosphate reductase  UTP (EC 1.17.4.2), encoded by Echvi_3504.
- ATP + H+ + Nicotinate D-ribonucleotide <-> Deamino-NAD+ + Diphosphate in the cytosol. Nicotinate-nucleotide adenylyltransferase (EC 2.7.7.1, 2.7.7.18), encoded by Echvi_0284.
- CMP + H2O -> Cytidine + Phosphate in the cytosol. 5'-nucleotidase (CMP) (EC 3.1.3.5, 3.1.3.91), encoded by Echvi_3388.
- Cytidine + H2O + H+ -> Ammonium + Uridine in the cytosol. Cytidine deaminase (EC 3.5.4.5), encoded by Echvi_1816.
- ATP + Cytidine -> ADP + CMP + H+ in the cytosol. ATP:cytidine 5'-phosphotransferase (EC 2.7.1.213, 2.7.1.48), encoded by Echvi_1181.
- Cytidine + GTP -> CMP + GDP + H+ in the cytosol. Cytidine kinase (GTP) (EC 2.7.1.213, 2.7.1.48), encoded by Echvi_1181.
- AMP + H2O -> Adenosine + Phosphate in the cytosol. 5'-nucleotidase (AMP) (EC 3.1.3.5), encoded by Echvi_3388.
- Adenosine + H2O + H+ -> Inosine + Ammonium in the cytosol. Adenosine deaminase (EC 3.5.4.4), encoded by Echvi_1592.
- Adenosine + ATP -> ADP + AMP + H+ in the cytosol. Adenosine kinase (EC 2.7.1.20, 2.7.1.74), encoded by Echvi_0561 or Echvi_0593 or Echvi_3303.
- GTP + H2O -> GDP + H+ + Phosphate in the cytosol. Nucleoside-triphosphatase (GTP) (EC 3.6.1.15, 3.6.1.5, 3.6.5.1, 3.6.5.2, 3.6.5.3, 3.6.5.4, 3.6.5.5, 3.6.5.6), encoded by Echvi_0003 or Echvi_0257 or Echvi_0709 or Echvi_1152 or Echvi_1834 or Echvi_2702 or Echvi_3326 or (Echvi_0257 and Echvi_0270 and Echvi_1180).
- GTP + H2O -> GMP + H+ + Diphosphate in the cytosol. Nucleoside triphosphate pyrophosphorylase (gtp) (EC 3.6.1.-, 3.6.1.8, 3.6.1.9), encoded by Echvi_1176 or Echvi_2215 or Echvi_3660.
- ATP + H2O -> AMP + H+ + Diphosphate in the cytosol. Nucleoside triphosphate pyrophosphorylase (atp) (EC 3.6.1.8, 3.6.1.9), encoded by Echvi_1176.
- GTP + H2O -> Guanosine + Inorganic triphosphate in the cytosol. Nucleoside triphosphate tripolyhydrolase, encoded by Echvi_0968.
- H+ + Phosphoenolpyruvate + UDP -> Pyruvate + UTP in the cytosol. Pyruvate kinase(2) (EC 2.7.1.40), no gene assigned.
- ADP + Reduced thioredoxin -> DADP + H2O + Oxidized thioredoxin in the cytosol. Ribonucleoside-diphosphate reductase (ADP) (EC 1.17.4.1), encoded by Echvi_0650 or Echvi_1773 or Echvi_2019 or Echvi_3900 or (Echvi_1237 and Echvi_1773) or (Echvi_1773 and Echvi_1774) or (Echvi_1773 and Echvi_1774 and Echvi_3504).
- ATP + DAMP <-> ADP + DADP in the cytosol. Deoxyadenylate kinase (EC 2.7.4.11, 2.7.4.13, 2.7.4.3), encoded by Echvi_0593.
- ATP + DADP <-> ADP + DATP in the cytosol. Nucleoside-diphosphate kinase (ATP:dADP) (EC 2.7.4.6), encoded by Echvi_0995.
- DATP + H2O + H+ -> DITP(4-) + Ammonium in the cytosol. DATP amine hydrolysis (spontaneous), spontaneous (no gene).
- DITP(4-) + H2O -> DIDP; 2'-deoxyinosine-5'-diphosphate(3-) + H+ + Phosphate in the cytosol. Nucleoside-triphosphatase (dITP), encoded by Echvi_1180 or Echvi_1238.
- DITP(4-) + H2O -> DIMP C10H12N4O7P + H+ + Diphosphate in the cytosol. Nucleoside triphosphate pyrophosphorylase (ditp) (EC 3.6.1.-, 3.6.1.66), encoded by Echvi_1176 or Echvi_1180.
- DIMP C10H12N4O7P + H2O -> Deoxyinosine + Phosphate in the cytosol. 5'-nucleotidase (dIMP), no gene assigned.
- DATP + H2O -> DAMP + H+ + Diphosphate in the cytosol. Nucleoside triphosphate pyrophosphorylase (datp) (EC 3.6.1.19, 3.6.1.9), encoded by Echvi_1176.
- DAMP + H2O -> Deoxyadenosine + Phosphate in the cytosol. 5'-nucleotidase (dAMP) (EC 3.1.3.5, 3.1.3.89), encoded by Echvi_3388.
- Deoxyadenosine + H2O + H+ -> Deoxyinosine + Ammonium in the cytosol. Deoxyadenosine deaminase (EC 3.5.4.4), encoded by Echvi_1592.
- ADP + Glutaredoxin (reduced) -> DADP + Glutaredoxin (oxidized) + H2O in the cytosol. Ribonucleoside-diphosphate reductase (ADP) (glutaredoxin), encoded by Echvi_1773.
- GDP + Reduced thioredoxin -> DGDP + H2O + Oxidized thioredoxin in the cytosol. Ribonucleoside-diphosphate reductase (GDP) (EC 1.17.4.1), encoded by Echvi_0650 or Echvi_1773 or Echvi_2019 or Echvi_3900 or (Echvi_1237 and Echvi_1773) or (Echvi_1773 and Echvi_1774) or (Echvi_1773 and Echvi_1774 and Echvi_3504).
- ATP + DGMP <-> ADP + DGDP in the cytosol. Deoxyguanylate kinase (dGMP:ATP) (EC 2.7.4.12, 2.7.4.13, 2.7.4.8), encoded by Echvi_0285.
- ATP + DGDP <-> ADP + DGTP in the cytosol. Nucleoside-diphosphate kinase (ATP:dGDP) (EC 2.7.4.6), encoded by Echvi_0995.
- DGTP + H2O -> DGMP + H+ + Diphosphate in the cytosol. Nucleoside triphosphate pyrophosphorylase (dgtp) (EC 3.6.1.-, 3.6.1.19, 3.6.1.9), encoded by Echvi_1176 or Echvi_2215 or Echvi_3660.
- DGMP + H2O -> Deoxyguanosine + Phosphate in the cytosol. 5'-nucleotidase (dGMP) (EC 3.1.3.5, 3.1.3.89), encoded by Echvi_3388.
- DGTP + H2O -> Deoxyguanosine + Inorganic triphosphate in the cytosol. Nucleoside triphosphate tripolyhydrolase (EC 3.1.5.1), encoded by Echvi_0968.
- GDP + Glutaredoxin (reduced) -> DGDP + Glutaredoxin (oxidized) + H2O in the cytosol. Ribonucleoside-diphosphate reductase (GDP) (glutaredoxin), encoded by Echvi_1773.
- Reduced thioredoxin + UDP -> DUDP + H2O + Oxidized thioredoxin in the cytosol. Ribonucleoside-diphosphate reductase (UDP) (EC 1.17.4.1), encoded by Echvi_0650 or Echvi_1773 or Echvi_2019 or Echvi_3900 or (Echvi_1237 and Echvi_1773) or (Echvi_1773 and Echvi_1774) or (Echvi_1773 and Echvi_1774 and Echvi_3504).
- Glutaredoxin (reduced) + UDP -> DUDP + Glutaredoxin (oxidized) + H2O in the cytosol. Ribonucleoside-diphosphate reductase (UDP) (glutaredoxin), encoded by Echvi_1773.
- ATP + Reduced thioredoxin -> DATP + H2O + Oxidized thioredoxin in the cytosol. Ribonucleoside triphosphate reductase  ATP (EC 1.17.4.2), encoded by Echvi_3504.
- GTP + Reduced thioredoxin -> DGTP + H2O + Oxidized thioredoxin in the cytosol. Ribonucleoside triphosphate reductase  GTP (EC 1.17.4.2), encoded by Echvi_3504.

Subsystem: Nucleotide Salvage Pathway